One subsystem of Model Exported from COBRA Toolbox (emilpaulitz/PCM), a genome-scale metabolic model of an organism or community that the file does not name: 6 reactions and 13 genes.

1. 7,8-dihydroneopterin 3'-triphosphate diphosphohydrolase, EC 3.6.1.67
   H2O, water + 7,8-Dihydroneopterin 3'-triphosphate -> Diphosphate, Pyrophosphate + 3 H+, proton + Dihydroneopterin phosphate  (chloroplast)
   Genes: Potri.008G114300 or Potri.008G114400 or Potri.010G131700
   Note: Evidence and GPR from Uniprot or BRENDA

2. chorismate:L-glutamine aminotransferase; 2.6.1.85
   Glutamine + H+, proton + Chorismate -> Glutamate + 4-Amino-4-deoxychorismate  (chloroplast)

3. 4-amino-4-deoxychorismate pyruvate-lyase; 4.1.3.38
   4-Amino-4-deoxychorismate -> Pyruvate + H+, proton + 4-Aminobenzoate; p-ABA  (chloroplast)
   Genes: (At1g24807 and At2g29690 and At3g55870 and At5g57890) or ((lcl_NC_033799.1_prot_XP_020269045.1_1822 or lcl_NC_033799.1_prot_XP_020269046.1_1823) and At2g29690 and At3g55870 and At5g57890) or (At1g25220 and At2g29690 and At3g55870 and At5g57890) or (At1g24807 and At2g29690 and At5g05730 and At5g57890) or ((lcl_NC_033799.1_prot_XP_020269045.1_1822 or lcl_NC_033799.1_prot_XP_020269046.1_1823) and At2g29690 and At5g05730 and At5g57890) or (At1g25220 and At2g29690 and At5g05730 and At5g57890)

4. ATP:6-hydroxymethyl-7,8-dihydropterin 6'-diphosphotransferase, EC 2.7.6.3
   Adenosine 5-triphosphate + 2 H+, proton + 6-(Hydroxymethyl)-7,8-dihydropterin -> Adenosine 5-monophosphate + 6-Hydroxymethyl-7,8-dihydropterin diphosphate  (chloroplast)
   Genes: LOC109846435
   Note: Imported from aragem model, gpr from Uniprot

5. (7,8-dihydropterin-6-yl)methyl diphosphate:4-aminobenzoate 2-amino-4-hydroxy-7,8-dihydropteridine-6-methenyltransferase, EC 2.5.1.15
   4-Aminobenzoate; p-ABA + 6-Hydroxymethyl-7,8-dihydropterin diphosphate -> Diphosphate, Pyrophosphate + 3 H+, proton + Dihydropteroate  (chloroplast)
   Note: Evidence and GPR from Uniprot or BRENDA

6. 7,8-dihydroneopterin glycolaldehyde-lyase [6-(hydroxymethyl)-7,8-dihydropterin-forming], EC 4.1.2.25
   7,8-Dihydroneopterin -> 6-(Hydroxymethyl)-7,8-dihydropterin + Glycolaldehyde  (chloroplast)
   Genes: Potri.016G067200
   Note: Evidence and GPR from Uniprot or BRENDA

Genes: At1g24807, At2g29690, At3g55870, At5g57890, lcl_NC_033799.1_prot_XP_020269045.1_1822, lcl_NC_033799.1_prot_XP_020269046.1_1823, At1g25220, At5g05730, LOC109846435, Potri.008G114300, Potri.008G114400, Potri.010G131700, Potri.016G067200

Subsystem: MetaCyc:tetrahydrofolate biosynthesis II